Biosynthesis of secondary metabolites - Janibacter cremeus (part 2 of 2)
KEGG pathway jcr01110
Organism: Janibacter cremeus (Prokaryotes > Bacteria > Actinomycetota > Janibacter)
Projected from a reference pathway through KEGG orthologs, so not all of it need apply to this organism.
Only part of this genome's gene assignments is listed here.

Further reactions:
- Pyruvate <=> Acetyl-CoA. Pyruvate + CoA + NAD+ <=> Acetyl-CoA + CO2 + NADH + H+ (R00209, EC 1.2.1.104). Catalysed by pyruvate dehydrogenase E1 component: aceE (O9K63_05995); dihydrolipoyl dehydrogenase: lpdA; pyruvate dehydrogenase E2 component (dihydrolipoyllysine-residue acetyltransferase): sucB (O9K63_03600).
- Pyruvate <=> Acetyl-CoA. 2 Reduced ferredoxin + Acetyl-CoA + CO2 + 2 H+ <=> 2 Oxidized ferredoxin + Pyruvate + CoA (R01196, EC 1.2.7.11). Catalysed by 2-oxoglutarate/2-oxoacid ferredoxin oxidoreductase subunit alpha: O9K63_15045; 2-oxoglutarate/2-oxoacid ferredoxin oxidoreductase subunit beta: O9K63_15040.
- Oxaloacetate <=> Phosphoenolpyruvate. GTP + Oxaloacetate <=> GDP + Phosphoenolpyruvate + CO2 (R00431, EC 4.1.1.32). Catalysed by phosphoenolpyruvate carboxykinase (GTP): O9K63_09720.
- Oxaloacetate <=> Phosphoenolpyruvate. ITP + Oxaloacetate <=> IDP + Phosphoenolpyruvate + CO2 (R00726, EC 4.1.1.32). Catalysed by phosphoenolpyruvate carboxykinase (GTP): O9K63_09720.
- L-Tyrosine <=> 3-(4-Hydroxyphenyl)pyruvate. L-Tyrosine + 2-Oxoglutarate <=> 3-(4-Hydroxyphenyl)pyruvate + L-Glutamate (R00734, EC 2.6.1.9). Catalysed by histidinol-phosphate aminotransferase: O9K63_05850, hisC.
- Isopentenyl diphosphate + Geranyl diphosphate <=> 2-cis,6-trans-Farnesyl diphosphate. Geranyl diphosphate + Isopentenyl diphosphate <=> 2-cis,6-trans-Farnesyl diphosphate + Diphosphate (R08528, EC 2.5.1.68). Catalysed by short-chain Z-isoprenyl diphosphate synthase: O9K63_08385.
- Dimethylallyl diphosphate <=> tRNA containing 6-isopentenyladenosine. Dimethylallyl diphosphate + tRNA adenine <=> Diphosphate + tRNA containing 6-isopentenyladenosine (R01122, EC 2.5.1.75). Catalysed by tRNA dimethylallyltransferase: miaA (O9K63_06435).
- Dimethylallyl diphosphate <=> 1-Hydroxy-2-methyl-2-butenyl 4-diphosphate. Dimethylallyl diphosphate + 2 Oxidized ferredoxin + H2O <=> 1-Hydroxy-2-methyl-2-butenyl 4-diphosphate + 2 Reduced ferredoxin + 2 H+ (R08210, EC 1.17.7.4). Catalysed by 4-hydroxy-3-methylbut-2-en-1-yl diphosphate reductase: O9K63_15750.
- L-Valine <=> 3-Methyl-2-oxobutanoic acid. L-Valine + Pyruvate <=> 3-Methyl-2-oxobutanoic acid + L-Alanine (R01215, EC 2.6.1.66). Catalysed by alanine-synthesizing transaminase: O9K63_09655.
- L-Valine <=> 3-Methyl-2-oxobutanoic acid. L-Valine + H2O + NAD+ <=> 3-Methyl-2-oxobutanoic acid + Ammonia + NADH + H+ (R01434, EC 1.4.1.9). Catalysed by leucine dehydrogenase: O9K63_15695.
- L-Isoleucine <=> (S)-3-Methyl-2-oxopentanoic acid. L-Isoleucine + NAD+ + H2O <=> (S)-3-Methyl-2-oxopentanoic acid + Ammonia + NADH + H+ (R02196, EC 1.4.1.9). Catalysed by leucine dehydrogenase: O9K63_15695.
- 2-Oxoglutarate <=> Succinyl-CoA. 2 Reduced ferredoxin + Succinyl-CoA + CO2 + 2 H+ <=> 2 Oxidized ferredoxin + 2-Oxoglutarate + CoA (R01197, EC 1.2.7.11, 1.2.7.3). Catalysed by 2-oxoglutarate/2-oxoacid ferredoxin oxidoreductase subunit alpha: O9K63_15045; 2-oxoglutarate/2-oxoacid ferredoxin oxidoreductase subunit beta: O9K63_15040.
- 2-Oxoglutarate <=> Succinyl-CoA. 2-Oxoglutarate + CoA + NAD+ <=> Succinyl-CoA + CO2 + NADH + H+ (R08549, EC 1.2.1.105). Catalysed by dihydrolipoyl dehydrogenase: lpdA; multifunctional 2-oxoglutarate metabolism enzyme: O9K63_00555.
- L-Glutamate <=> 2-Oxoglutarate. 2 L-Glutamate + NADP+ <=> L-Glutamine + 2-Oxoglutarate + NADPH + H+ (R00114, EC 1.4.1.13). Catalysed by glutamate synthase (NADPH) large chain: gltB (O9K63_05375); glutamate synthase (NADPH) small chain: O9K63_05370.
- L-Glutamate <=> L-Glutamyl 5-phosphate. ATP + L-Glutamate <=> ADP + L-Glutamyl 5-phosphate (R00239, EC 2.7.2.11). Catalysed by glutamate 5-kinase: proB (O9K63_01935).
- L-Glutamate <=> N-Acetyl-L-glutamate. Acetyl-CoA + L-Glutamate <=> CoA + N-Acetyl-L-glutamate (R00259, EC 2.3.1.1). Catalysed by amino-acid N-acetyltransferase: O9K63_08845; glutamate N-acetyltransferase / amino-acid N-acetyltransferase: argJ (O9K63_05765); N-acetylglutamate synthase: O9K63_16090.
- N-Acetyl-L-glutamate <=> N-Acetyl-L-glutamate 5-phosphate. ATP + N-Acetyl-L-glutamate <=> ADP + N-Acetyl-L-glutamate 5-phosphate (R02649, EC 2.7.2.8). Catalysed by acetylglutamate kinase: argB (O9K63_05760).
- L-Glutamate + L-Aspartate 4-semialdehyde <=> 2-Oxoglutarate + L-2,4-Diaminobutanoate (R06977, EC 2.6.1.76). Catalysed by diaminobutyrate-2-oxoglutarate transaminase: ectB (O9K63_04495).
- Uroporphyrinogen I <=> Coproporphyrinogen I. Uroporphyrinogen I <=> Coproporphyrinogen I + 4 CO2 (R04972, EC 4.1.1.37). Catalysed by uroporphyrinogen decarboxylase: hemE.
- Coproporphyrinogen III <=> Coproporphyrin III. Coproporphyrinogen III + 3 Oxygen <=> Coproporphyrin III + 3 Hydrogen peroxide (R04178, EC 1.3.3.15). Catalysed by protoporphyrinogen/coproporphyrinogen III oxidase: hemG.
- Protoporphyrin <=> Magnesium protoporphyrin. ATP + Protoporphyrin + Magnesium cation + H2O <=> ADP + Orthophosphate + Magnesium protoporphyrin + 2 H+ (R03877, EC 6.6.1.1). Catalysed by magnesium chelatase subunit D: O9K63_01730.
- Heme <=> Heme O. Heme + H2O + trans,trans-Farnesyl diphosphate <=> Heme O + Diphosphate (R07411, EC 2.5.1.141). Catalysed by heme o synthase: O9K63_05105.
- Heme O <=> Heme A. Heme O + H2O + 2 Acceptor <=> Heme A + 2 Reduced acceptor (R07412, EC 1.17.99.9). Catalysed by heme a synthase: O9K63_05100.
- 3-Phospho-D-glycerate <=> 3-Phospho-D-glyceroyl phosphate. ATP + 3-Phospho-D-glycerate <=> ADP + 3-Phospho-D-glyceroyl phosphate (R01512, EC 2.7.2.3). Catalysed by phosphoglycerate kinase: O9K63_05155.
- 3-Phospho-D-glycerate <=> 3-Phosphonooxypyruvate. 3-Phospho-D-glycerate + NAD+ <=> 3-Phosphonooxypyruvate + NADH + H+ (R01513, EC 1.1.1.95). Catalysed by D-3-phosphoglycerate dehydrogenase / 2-oxoglutarate reductase: serA (O9K63_08265).
- L-Serine <=> Pyruvate. L-Serine <=> Pyruvate + Ammonia (R00220, EC 4.3.1.17, 4.3.1.19). Catalysed by L-serine dehydratase: O9K63_02135; threonine dehydratase: ilvA (O9K63_10445), O9K63_11365.
- L-Serine <=> O-Phospho-L-serine. O-Phospho-L-serine + H2O <=> L-Serine + Orthophosphate (R00582, EC 3.1.3.3). Catalysed by phosphoserine phosphatase: serB (O9K63_04985).
- O-Phospho-L-serine <=> 3-Phosphonooxypyruvate. O-Phospho-L-serine + 2-Oxoglutarate <=> 3-Phosphonooxypyruvate + L-Glutamate (R04173, EC 2.6.1.52). Catalysed by phosphoserine aminotransferase: serC (O9K63_14490).
- L-Serine <=> L-Cysteine. L-Serine + Hydrogen sulfide <=> L-Cysteine + H2O (R00891, EC 4.2.1.22). Catalysed by cystathionine beta-synthase: O9K63_08455.
- L-Serine <=> L-Cystathionine. L-Serine + L-Homocysteine <=> L-Cystathionine + H2O (R01290, EC 4.2.1.22). Catalysed by cystathionine beta-synthase: O9K63_08455.
- L-Cystathionine <=> L-Homocysteine. L-Cystathionine + H2O <=> L-Homocysteine + Ammonia + Pyruvate (R01286, EC 4.4.1.13). Catalysed by cysteine-S-conjugate beta-lyase: O9K63_04505.
- L-Homocysteine <=> L-Methionine. 5-Methyltetrahydrofolate + L-Homocysteine <=> Tetrahydrofolate + L-Methionine (R00946, EC 2.1.1.13). Catalysed by 5-methyltetrahydrofolate--homocysteine methyltransferase: metH (O9K63_04840).
- 2-(2'-Methylthio)ethylmalic acid <=> 3-(2'-Methylthio)ethylmalic acid (R08620, EC 4.2.1.170). Catalysed by 3-isopropylmalate/(R)-2-methylmalate dehydratase large subunit: leuC.
- 2-Oxo-5-methylthiopentanoic acid <=> Homomethionine. 2-Oxo-5-methylthiopentanoic acid + L-Amino acid <=> Homomethionine + 2-Oxo acid (R08622, EC 2.6.1.-). Catalysed by branched-chain amino acid aminotransferase: O9K63_01125, O9K63_04200.
- D-Glycerate <=> 2-Phospho-D-glycerate. D-Glycerate + ATP <=> 2-Phospho-D-glycerate + ADP (R08572, EC 2.7.1.165). Catalysed by glycerate 2-kinase: O9K63_02900, O9K63_03665.
- 2-Phospho-D-glycerate <=> Phosphoenolpyruvate. 2-Phospho-D-glycerate <=> Phosphoenolpyruvate + H2O (R00658, EC 4.2.1.11). Catalysed by enolase 1/2/3: eno (O9K63_08485).
- 2-Phospho-D-glycerate <=> 3-Phospho-D-glycerate (R01518, EC 5.4.2.11). Catalysed by 2,3-bisphosphoglycerate-dependent phosphoglycerate mutase: O9K63_01825, O9K63_14070.
- Ammonia <=> L-Glutamine. L-Glutamine + H2O <=> L-Glutamate + Ammonia (R00256, EC 3.5.1.2, 6.3.5.5). Catalysed by glutaminase: O9K63_11510; carbamoyl-phosphate synthase large subunit: carB; carbamoyl-phosphate synthase small subunit: carA; phosphoribosylformylglycinamidine synthase subunit PurQ / glutaminase: purQ (O9K63_13645).
- L-Proline <=> (S)-1-Pyrroline-5-carboxylate. L-Proline + NAD+ <=> (S)-1-Pyrroline-5-carboxylate + NADH + H+ (R01248, EC 1.5.1.2). Catalysed by pyrroline-5-carboxylate reductase: proC (O9K63_08780).
- L-Proline <=> (S)-1-Pyrroline-5-carboxylate. L-Proline + NADP+ <=> (S)-1-Pyrroline-5-carboxylate + NADPH + H+ (R01251, EC 1.5.1.2). Catalysed by pyrroline-5-carboxylate reductase: proC.
- L-Proline <=> (S)-1-Pyrroline-5-carboxylate. L-Proline + Quinone <=> (S)-1-Pyrroline-5-carboxylate + Hydroquinone (R01253, EC 1.5.5.2). Catalysed by proline dehydrogenase: O9K63_08785; RHH-type transcriptional regulator, proline utilization regulon repressor / proline dehydrogenase / delta 1-pyrroline-5-carboxylate dehydrogenase: O9K63_01145.
- ATP + Glycerol <=> ADP + sn-Glycerol 3-phosphate (R00847, EC 2.7.1.30). Catalysed by glycerol kinase: glpK (O9K63_06415).
- Links sn-Glycerol 3-phosphate and Glycerol. sn-Glycerol 3-phosphate + H2O <=> Glycerol + Orthophosphate (R00841, EC 3.1.3.21). Catalysed by glycerol-1-phosphatase: O9K63_05695.
- Phosphatidate <=> CDP-diacylglycerol. CTP + Phosphatidate <=> Diphosphate + CDP-diacylglycerol (R01799, EC 2.7.7.41). Catalysed by phosphatidate cytidylyltransferase: O9K63_01535.
- Phosphatidate <=> 1-Acyl-sn-glycerol 3-phosphate. Phosphatidate + CoA <=> 1-Acyl-sn-glycerol 3-phosphate + Acyl-CoA (R02241, EC 2.3.1.51). Catalysed by 1-acyl-sn-glycerol-3-phosphate acyltransferase: O9K63_03855, O9K63_08185.
- 1,2-Diacyl-sn-glycerol <=> Phosphatidate. ATP + 1,2-Diacyl-sn-glycerol <=> ADP + Phosphatidate (R02240, EC 2.7.1.107). Catalysed by diacylglycerol kinase (ATP): O9K63_13470.
- Links Triacylglycerol and 1,2-Diacyl-sn-glycerol. Triacylglycerol + CoA <=> 1,2-Diacyl-sn-glycerol + Acyl-CoA (R02251, EC 2.3.1.20). Catalysed by wax synthase / diacylglycerol O-acyltransferase: O9K63_07540.
- ADP <=> ATP. ATP + NDP <=> ADP + Nucleoside triphosphate (R00331, EC 2.7.4.6). Catalysed by nucleoside-diphosphate kinase: ndk (O9K63_06805).
- L-Glutamate 5-semialdehyde <=> L-Glutamyl 5-phosphate. L-Glutamate 5-semialdehyde + Orthophosphate + NADP+ <=> L-Glutamyl 5-phosphate + NADPH + H+ (R03313, EC 1.2.1.41). Catalysed by glutamate-5-semialdehyde dehydrogenase: O9K63_01945.
- N-Acetyl-L-glutamate 5-semialdehyde <=> N-Acetyl-L-glutamate 5-phosphate. N-Acetyl-L-glutamate 5-semialdehyde + Orthophosphate + NADP+ <=> N-Acetyl-L-glutamate 5-phosphate + NADPH + H+ (R03443, EC 1.2.1.38). Catalysed by N-acetyl-gamma-glutamyl-phosphate reductase: argC (O9K63_05770).
- L-Ornithine <=> L-Proline. L-Ornithine <=> L-Proline + Ammonia (R00671, EC 4.3.1.12). Catalysed by ornithine cyclodeaminase: O9K63_14610.
- sn-Glycerol 3-phosphate <=> Glycerone phosphate. sn-Glycerol 3-phosphate + NAD+ <=> Glycerone phosphate + NADH + H+ (R00842, EC 1.1.1.94). Catalysed by glycerol-3-phosphate dehydrogenase (NAD(P)+): O9K63_01230.
- sn-Glycerol 3-phosphate <=> Glycerone phosphate. sn-Glycerol 3-phosphate + NADP+ <=> Glycerone phosphate + NADPH + H+ (R00844, EC 1.1.1.94). Catalysed by glycerol-3-phosphate dehydrogenase (NAD(P)+): O9K63_01230.
- sn-Glycerol 3-phosphate <=> Glycerone phosphate. sn-Glycerol 3-phosphate + FAD <=> Glycerone phosphate + FADH2 (R00848, EC 1.1.5.3). Catalysed by glycerol-3-phosphate dehydrogenase: O9K63_06410.
- D-Ribulose 5-phosphate <=> D-Xylulose 5-phosphate (R01529, EC 5.1.3.1). Catalysed by ribulose-phosphate 3-epimerase: rpe (O9K63_05455).
- 2-Polyprenyl-6-methoxy-1,4-benzoquinone <=> 2-Polyprenyl-3-methyl-6-methoxy-1,4-benzoquinone. 2-Polyprenyl-6-methoxy-1,4-benzoquinone + S-Adenosyl-L-methionine <=> 2-Polyprenyl-3-methyl-6-methoxy-1,4-benzoquinone + S-Adenosyl-L-homocysteine (R08774). Catalysed by demethylmenaquinone methyltransferase / 2-methoxy-6-polyprenyl-1,4-benzoquinol methylase: O9K63_14940.
- D-Fructose 1,6-bisphosphate <=> Glycerone phosphate + D-Glyceraldehyde 3-phosphate (R01068, EC 4.1.2.13). Catalysed by fructose-bisphosphate aldolase, class II: fbaA (O9K63_13515).
- D-Glyceraldehyde 3-phosphate <=> Glycerone phosphate (R01015, EC 5.3.1.1). Catalysed by triosephosphate isomerase (TIM): tpiA (O9K63_05150).
- D-Glyceraldehyde 3-phosphate <=> 3-Phospho-D-glyceroyl phosphate. D-Glyceraldehyde 3-phosphate + Orthophosphate + NAD+ <=> 3-Phospho-D-glyceroyl phosphate + NADH + H+ (R01061, EC 1.2.1.12). Catalysed by glyceraldehyde 3-phosphate dehydrogenase (phosphorylating): gap (O9K63_05160), O9K63_10890.
- D-Glyceraldehyde 3-phosphate + D-Fructose 6-phosphate <=> D-Erythrose 4-phosphate + D-Xylulose 5-phosphate. D-Fructose 6-phosphate + D-Glyceraldehyde 3-phosphate <=> D-Erythrose 4-phosphate + D-Xylulose 5-phosphate (R01067, EC 2.2.1.1). Catalysed by transketolase: tkt (O9K63_05110).
- D-Glyceraldehyde 3-phosphate + Sedoheptulose 7-phosphate <=> D-Xylulose 5-phosphate + D-Ribose 5-phosphate. Sedoheptulose 7-phosphate + D-Glyceraldehyde 3-phosphate <=> D-Ribose 5-phosphate + D-Xylulose 5-phosphate (R01641, EC 2.2.1.1). Catalysed by transketolase: tkt.
- D-Ribose 5-phosphate <=> 5-Phospho-alpha-D-ribose 1-diphosphate. ATP + D-Ribose 5-phosphate <=> AMP + 5-Phospho-alpha-D-ribose 1-diphosphate (R01049, EC 2.7.6.1). Catalysed by ribose-phosphate pyrophosphokinase: O9K63_08535.
- D-Ribose 5-phosphate <=> D-Ribulose 5-phosphate (R01056, EC 5.3.1.6). Catalysed by ribose 5-phosphate isomerase B: O9K63_06985, O9K63_15840.
- D-Glyceraldehyde 3-phosphate + Sedoheptulose 7-phosphate <=> D-Erythrose 4-phosphate + D-Fructose 6-phosphate. Sedoheptulose 7-phosphate + D-Glyceraldehyde 3-phosphate <=> D-Erythrose 4-phosphate + D-Fructose 6-phosphate (R08575, EC 2.2.1.2). Catalysed by transaldolase: tal (O9K63_05115).
- D-Fructose 6-phosphate <=> D-Fructose 1,6-bisphosphate. D-Fructose 1,6-bisphosphate + H2O <=> D-Fructose 6-phosphate + Orthophosphate (R00762, EC 3.1.3.11). Catalysed by fructose-1,6-bisphosphatase II: glpX (O9K63_15730).
- D-Fructose 6-phosphate <=> D-Fructose 1,6-bisphosphate. Diphosphate + D-Fructose 6-phosphate <=> Orthophosphate + D-Fructose 1,6-bisphosphate (R00764, EC 2.7.1.90). Catalysed by diphosphate-dependent phosphofructokinase: O9K63_09500.
- 2-Oxoadipate <=> Glutaryl-CoA. 2-Oxoadipate + CoA + NAD+ <=> Glutaryl-CoA + CO2 + NADH + H+ (R01933, EC 1.2.1.-). Catalysed by dihydrolipoyl dehydrogenase: lpdA.
- Glutaryl-CoA <=> Crotonoyl-CoA. Glutaryl-CoA + Electron-transferring flavoprotein <=> Crotonoyl-CoA + Reduced electron-transferring flavoprotein + CO2 (R02488, EC 1.3.8.6). Catalysed by glutaryl-CoA dehydrogenase: O9K63_03435.
- Indole <=> L-Tryptophan. L-Serine + Indole <=> L-Tryptophan + H2O (R00674, EC 4.2.1.20). Catalysed by tryptophan synthase alpha chain: trpA; tryptophan synthase beta chain: trpB.
- Agmatine <=> N-Carbamoylputrescine. Agmatine + H2O <=> N-Carbamoylputrescine + Ammonia (R01416, EC 3.5.3.12). Catalysed by agmatine deiminase: O9K63_06535.
- Propanoyl-CoA <=> (S)-Methylmalonyl-CoA. ATP + Propanoyl-CoA + HCO3- <=> ADP + Orthophosphate + (S)-Methylmalonyl-CoA (R01859, EC 6.4.1.3). Catalysed by acetyl-CoA/propionyl-CoA/long-chain acyl-CoA carboxylase, biotin carboxylase, biotin carboxyl carrier protein: O9K63_07875; acetyl-CoA/propionyl-CoA carboxylase carboxyl transferase subunit: O9K63_06045; propionyl-CoA/long-chain acyl-CoA carboxylase carboxyl transferase subunit: O9K63_07790; acyl-CoA carboxylase epsilon subunit: O9K63_07795.
- Prephenate <=> 3-(4-Hydroxyphenyl)pyruvate. Prephenate + NAD+ <=> 3-(4-Hydroxyphenyl)pyruvate + CO2 + NADH + H+ (R01728, EC 1.3.1.12). Catalysed by prephenate dehydrogenase: O9K63_04410.
- Isocitrate <=> Oxalosuccinate. Isocitrate + NADP+ <=> Oxalosuccinate + NADPH + H+ (R01899, EC 1.1.1.42). Catalysed by isocitrate dehydrogenase: O9K63_07995.
- Oxalosuccinate <=> 2-Oxoglutarate. Oxalosuccinate <=> 2-Oxoglutarate + CO2 (R00268, EC 1.1.1.42). Catalysed by isocitrate dehydrogenase: O9K63_07995.
- (S)-Malate <=> Fumarate. (S)-Malate <=> Fumarate + H2O (R01082, EC 4.2.1.2). Catalysed by fumarate hydratase, class II: fumC (O9K63_11135).
- D-Glucose 1-phosphate <=> alpha-D-Glucose 6-phosphate (R00959, EC 5.4.2.2). Catalysed by phosphoglucomutase: pgm (O9K63_10440).
- alpha-D-Glucose 6-phosphate <=> beta-D-Glucose 6-phosphate (R02739, EC 5.3.1.9). Catalysed by glucose-6-phosphate isomerase: O9K63_05120.
- beta-D-Glucose 6-phosphate <=> D-Glucono-1,5-lactone 6-phosphate. beta-D-Glucose 6-phosphate + NADP+ <=> D-Glucono-1,5-lactone 6-phosphate + NADPH + H+ (R02736, EC 1.1.1.363, 1.1.1.49). Catalysed by glucose-6-phosphate 1-dehydrogenase: zwf (O9K63_05125).
- D-Glucono-1,5-lactone 6-phosphate <=> 6-Phospho-D-gluconate. D-Glucono-1,5-lactone 6-phosphate + H2O <=> 6-Phospho-D-gluconate (R02035, EC 3.1.1.31). Catalysed by 6-phosphogluconolactonase: pgl (O9K63_05135).
- 6-Phospho-D-gluconate <=> D-Ribulose 5-phosphate. 6-Phospho-D-gluconate + NADP+ <=> D-Ribulose 5-phosphate + CO2 + NADPH + H+ (R01528, EC 1.1.1.44). Catalysed by 6-phosphogluconate dehydrogenase: gnd (O9K63_12405).
- 6-Phospho-D-gluconate <=> D-Ribulose 5-phosphate. 6-Phospho-D-gluconate + NAD+ <=> D-Ribulose 5-phosphate + CO2 + NADH + H+ (R10221, EC 1.1.1.343). Catalysed by 6-phosphogluconate dehydrogenase: gnd.
- beta-D-Glucose 6-phosphate <=> D-Glucono-1,5-lactone 6-phosphate. beta-D-Glucose 6-phosphate + NAD+ <=> D-Glucono-1,5-lactone 6-phosphate + NADH + H+ (R10907, EC 1.1.1.363, 1.1.1.388). Catalysed by glucose-6-phosphate 1-dehydrogenase: zwf; NAD+ dependent glucose-6-phosphate dehydrogenase: O9K63_03330.
- alpha-D-Glucose 6-phosphate <=> beta-D-Fructose 6-phosphate (R02740, EC 5.3.1.9). Catalysed by glucose-6-phosphate isomerase: O9K63_05120.
- alpha-D-Glucose 6-phosphate <=> D-Fructose 6-phosphate (R13199, EC 5.3.1.9). Catalysed by glucose-6-phosphate isomerase: O9K63_05120.
- D-Glucose 1-phosphate <=> D-Glucose 6-phosphate (R08639, EC 5.4.2.2). Catalysed by phosphoglucomutase: pgm.
- D-Glucose 6-phosphate <=> D-Glucose. ATP + D-Glucose <=> ADP + D-Glucose 6-phosphate (R00299, EC 2.7.1.2). Catalysed by glucokinase: O9K63_03840, O9K63_03845.
- D-Gluconic acid <=> 6-Phospho-D-gluconate. ATP + D-Gluconic acid <=> ADP + 6-Phospho-D-gluconate (R01737, EC 2.7.1.12). Catalysed by gluconokinase: O9K63_13385.
- D-Glucose 6-phosphate <=> D-Fructose 6-phosphate (R00771, EC 5.3.1.9). Catalysed by glucose-6-phosphate isomerase: O9K63_05120.
- D-Glucose 6-phosphate <=> 1D-myo-Inositol 3-phosphate (R07324, EC 5.5.1.4). Catalysed by myo-inositol-1-phosphate synthase: O9K63_12175.
- 1D-myo-Inositol 3-phosphate <=> myo-Inositol. 1D-myo-Inositol 3-phosphate + H2O <=> myo-Inositol + Orthophosphate (R01187, EC 3.1.3.25). Catalysed by myo-inositol-1(or 4)-monophosphatase: O9K63_03985.
- myo-Inositol <=> 2,4,6/3,5-Pentahydroxycyclohexanone. myo-Inositol + NAD+ <=> 2,4,6/3,5-Pentahydroxycyclohexanone + NADH + H+ (R01183, EC 1.1.1.18). Catalysed by myo-inositol 2-dehydrogenase / D-chiro-inositol 1-dehydrogenase: O9K63_12015, O9K63_12060, O9K63_12105.
- Starch <=> D-Glucose 1-phosphate. Starch + Orthophosphate <=> Amylose + D-Glucose 1-phosphate (R02111, EC 2.4.1.1). Catalysed by glycogen phosphorylase: glgP (O9K63_00885); 4-alpha-glucanotransferase: malQ (O9K63_15975).
- L-Homoserine <=> O-Succinyl-L-homoserine. Succinyl-CoA + L-Homoserine <=> CoA + O-Succinyl-L-homoserine (R01777, EC 2.3.1.46). Catalysed by homoserine O-acetyltransferase/O-succinyltransferase: O9K63_02220.
- O-Succinyl-L-homoserine <=> Succinate + L-Cystathionine. O-Succinyl-L-homoserine + L-Cysteine <=> L-Cystathionine + Succinate (R03260, EC 2.5.1.48). Catalysed by cystathionine gamma-synthase: O9K63_01235, O9K63_08450.
- Succinate <=> Succinyl-CoA. ATP + Succinate + CoA <=> ADP + Orthophosphate + Succinyl-CoA (R00405, EC 6.2.1.5). Catalysed by succinyl-CoA synthetase alpha subunit: sucD (O9K63_08080); succinyl-CoA synthetase beta subunit: sucC (O9K63_08085).
- Succinate <=> Fumarate. Quinone + Succinate <=> Hydroquinone + Fumarate (R02164, EC 1.3.5.1). Catalysed by succinate dehydrogenase flavoprotein subunit: O9K63_08680; succinate dehydrogenase iron-sulfur subunit: O9K63_08675; succinate dehydrogenase cytochrome b subunit: O9K63_08685.
- L-Threonine <=> Glycine. L-Threonine <=> Glycine + Acetaldehyde (R00751, EC 4.1.2.48). Catalysed by threonine aldolase: O9K63_01575.
- L-Threonine <=> 2-Oxobutanoate. L-Threonine <=> 2-Oxobutanoate + Ammonia (R00996, EC 4.3.1.19). Catalysed by threonine dehydratase: ilvA, O9K63_11365.
- Penicillin <=> 6-Aminopenicillanate. Penicillin + H2O <=> Carboxylate + 6-Aminopenicillanate (R02170, EC 3.5.1.11). Catalysed by penicillin G amidase: O9K63_14635.
- Fe-coproporphyrin III <=> Coproporphyrin III. Fe-coproporphyrin III + 2 H+ <=> Coproporphyrin III + Fe2+ (R11329, EC 4.99.1.9). Catalysed by protoporphyrin/coproporphyrin ferrochelatase: O9K63_03980.
- Aminofructose 6-phosphate <=> Iminoerythrose 4-phosphate. Aminofructose 6-phosphate + D-Ribose 5-phosphate <=> Iminoerythrose 4-phosphate + Sedoheptulose 7-phosphate (R06590, EC 2.2.1.1). Catalysed by transketolase: tkt.
- AMP <=> ADP. ATP + AMP <=> 2 ADP (R00127, EC 2.7.4.3). Catalysed by adenylate kinase: O9K63_15585.
- IMP <=> 1-(5'-Phosphoribosyl)-5-formamido-4-imidazolecarboxamide. IMP + H2O <=> 1-(5'-Phosphoribosyl)-5-formamido-4-imidazolecarboxamide (R01127, EC 3.5.4.10). Catalysed by phosphoribosylaminoimidazolecarboxamide formyltransferase / IMP cyclohydrolase: purH (O9K63_08035).
- IMP <=> Xanthosine 5'-phosphate. IMP + NAD+ + H2O <=> Xanthosine 5'-phosphate + NADH + H+ (R01130, EC 1.1.1.205). Catalysed by IMP dehydrogenase: O9K63_08215, guaB (O9K63_08240).
- Xanthosine 5'-phosphate <=> Xanthine. Xanthosine 5'-phosphate + Diphosphate <=> Xanthine + 5-Phospho-alpha-D-ribose 1-diphosphate (R02142, EC 2.4.2.8). Catalysed by hypoxanthine phosphoribosyltransferase: hpt (O9K63_09000).
- Xanthosine 5'-phosphate <=> Xanthosine. Xanthosine 5'-phosphate + H2O <=> Xanthosine + Orthophosphate (R02719, EC 3.1.3.5). Catalysed by 5'-nucleotidase: O9K63_13680; 5'-nucleotidase: O9K63_14780; 5'/3'-nucleotidase: O9K63_02655.
- Xanthosine <=> Xanthine. Xanthosine + Orthophosphate <=> Xanthine + alpha-D-Ribose 1-phosphate (R02297, EC 2.4.2.1). Catalysed by purine-nucleoside phosphorylase: O9K63_07890.
- L-Asparagine <=> L-Aspartate. L-Asparagine + H2O <=> L-Aspartate + Ammonia (R00485, EC 3.5.1.1). Catalysed by L-asparaginase: O9K63_02850.
- Sulfate <=> Adenylyl sulfate. ATP + Sulfate <=> Diphosphate + Adenylyl sulfate (R00529, EC 2.7.7.4). Catalysed by sulfate adenylyltransferase subunit 1: O9K63_00415, O9K63_16755; sulfate adenylyltransferase subunit 2: cysD (O9K63_00410), cysD (O9K63_16750).
- L-Asparagine <=> L-Aspartate. ATP + L-Aspartate + L-Glutamine + H2O <=> AMP + Diphosphate + L-Asparagine + L-Glutamate (R00578, EC 6.3.5.4). Catalysed by asparagine synthase (glutamine-hydrolysing): asnB (O9K63_10045).
- Ethanol <=> Acetaldehyde. Ethanol + NADP+ <=> Acetaldehyde + NADPH + H+ (R00746, EC 1.1.1.2). Catalysed by alcohol dehydrogenase (NADP+): O9K63_11535.
- Ethanol <=> Acetaldehyde. Ethanol + NAD+ <=> Acetaldehyde + NADH + H+ (R00754, EC 1.1.1.1). Catalysed by alcohol dehydrogenase, propanol-preferring: O9K63_13145.
- 5-Phosphoribosylamine <=> 5-Phospho-alpha-D-ribose 1-diphosphate. 5-Phosphoribosylamine + Diphosphate + L-Glutamate <=> L-Glutamine + 5-Phospho-alpha-D-ribose 1-diphosphate + H2O (R01072, EC 2.4.2.14). Catalysed by amidophosphoribosyltransferase: purF (O9K63_13710).
- L-Leucine <=> 4-Methyl-2-oxopentanoate. L-Leucine + H2O + NAD+ <=> 4-Methyl-2-oxopentanoate + Ammonia + NADH + H+ (R01088, EC 1.4.1.9). Catalysed by leucine dehydrogenase: O9K63_15695.
- L-Leucine <=> 4-Methyl-2-oxopentanoate. L-Leucine + 2-Oxoglutarate <=> 4-Methyl-2-oxopentanoate + L-Glutamate (R01090, EC 2.6.1.42). Catalysed by branched-chain amino acid aminotransferase: O9K63_01125, O9K63_04200.
- Butanoyl-CoA <=> Crotonoyl-CoA. Butanoyl-CoA + FAD <=> FADH2 + Crotonoyl-CoA (R01175, EC 1.3.3.6, 1.3.8.7). Catalysed by acyl-CoA oxidase: O9K63_04235; acyl-CoA dehydrogenase: O9K63_02415, O9K63_09710, O9K63_15215, O9K63_15270.
- alpha-D-Glucose <=> beta-D-Glucose (R01602, EC 5.1.3.3). Catalysed by aldose 1-epimerase: O9K63_14455.
- beta-D-Glucose <=> beta-D-Glucose 6-phosphate. ATP + beta-D-Glucose <=> ADP + beta-D-Glucose 6-phosphate (R01600, EC 2.7.1.2). Catalysed by glucokinase: O9K63_03840, O9K63_03845.
- beta-D-Glucose <=> beta-D-Glucose 6-phosphate. Polyphosphate + beta-D-Glucose <=> Polyphosphate + beta-D-Glucose 6-phosphate (R02187, EC 2.7.1.63). Catalysed by polyphosphate glucokinase: O9K63_05890.
- Apo-[acyl-carrier protein] <=> Acyl-carrier protein. CoA + Apo-[acyl-carrier protein] <=> Adenosine 3',5'-bisphosphate + Acyl-carrier protein (R01625, EC 2.7.8.7). Catalysed by holo-[acyl-carrier protein] synthase: O9K63_08360, O9K63_10095.
- alpha-D-Glucose <=> alpha-D-Glucose 6-phosphate. ATP + alpha-D-Glucose <=> ADP + alpha-D-Glucose 6-phosphate (R01786, EC 2.7.1.2). Catalysed by glucokinase: O9K63_03840, O9K63_03845.
- (S)-3-Hydroxybutanoyl-CoA <=> Acetoacetyl-CoA. (S)-3-Hydroxybutanoyl-CoA + NAD+ <=> Acetoacetyl-CoA + NADH + H+ (R01975, EC 1.1.1.35). Catalysed by 3-hydroxyacyl-CoA dehydrogenase / enoyl-CoA hydratase / 3-hydroxybutyryl-CoA epimerase: O9K63_12780.
- alpha-D-Glucose <=> alpha-D-Glucose 6-phosphate. Polyphosphate + alpha-D-Glucose <=> Polyphosphate + alpha-D-Glucose 6-phosphate (R02189, EC 2.7.1.63). Catalysed by polyphosphate glucokinase: O9K63_05890.
- N-Acetylornithine <=> N-Acetyl-L-glutamate 5-semialdehyde. N-Acetylornithine + 2-Oxoglutarate <=> N-Acetyl-L-glutamate 5-semialdehyde + L-Glutamate (R02283, EC 2.6.1.11). Catalysed by acetylornithine/N-succinyldiaminopimelate aminotransferase: O9K63_05755.
- Long-chain alcohol <=> Wax ester. Long-chain acyl-CoA + Long-chain alcohol <=> CoA + Wax ester (R13459, EC 2.3.1.75). Catalysed by wax synthase / diacylglycerol O-acyltransferase: O9K63_07540.
- (S)-3-Hydroxybutanoyl-CoA <=> Crotonoyl-CoA. (S)-3-Hydroxybutanoyl-CoA <=> Crotonoyl-CoA + H2O (R03026, EC 4.2.1.17). Catalysed by enoyl-CoA hydratase: O9K63_00905, O9K63_09495; 3-hydroxyacyl-CoA dehydrogenase / enoyl-CoA hydratase / 3-hydroxybutyryl-CoA epimerase: O9K63_12780.
- (S)-2-Methylbutanoyl-CoA <=> 2-Methylbut-2-enoyl-CoA. (S)-2-Methylbutanoyl-CoA + Acceptor <=> 2-Methylbut-2-enoyl-CoA + Reduced acceptor (R03172, EC 1.3.8.5, 1.3.8.7). Catalysed by acyl-CoA dehydrogenase: O9K63_02415, O9K63_09710, O9K63_15215, O9K63_15270; short-chain 2-methylacyl-CoA dehydrogenase: O9K63_07830.
- Links (S)-2-Methylbutanoyl-CoA and CoA. (S)-2-Methylbutanoyl-CoA + Enzyme N6-(dihydrolipoyl)lysine <=> CoA + [Dihydrolipoyllysine-residue (2-methylpropanoyl)transferase] S-(2-methylbutanoyl)dihydrolipoyllysine (R03174, EC 2.3.1.168). Catalysed by 2-oxoisovalerate dehydrogenase E2 component (dihydrolipoyl transacylase): O9K63_10135.
- 5-Phosphoribosylamine <=> 5'-Phosphoribosylglycinamide. ATP + 5-Phosphoribosylamine + Glycine <=> ADP + Orthophosphate + 5'-Phosphoribosylglycinamide (R04144, EC 6.3.4.13). Catalysed by phosphoribosylamine---glycine ligase: purD (O9K63_13565).
- 5'-Phosphoribosylglycinamide <=> 5'-Phosphoribosyl-N-formylglycinamide. 10-Formyltetrahydrofolate + 5'-Phosphoribosylglycinamide <=> Tetrahydrofolate + 5'-Phosphoribosyl-N-formylglycinamide (R04325, EC 2.1.2.2). Catalysed by phosphoribosylglycinamide formyltransferase 1: purN (O9K63_08040).
- 5'-Phosphoribosyl-N-formylglycinamide <=> 2-(Formamido)-N1-(5'-phosphoribosyl)acetamidine. ATP + 5'-Phosphoribosyl-N-formylglycinamide + L-Glutamine + H2O <=> ADP + Orthophosphate + 2-(Formamido)-N1-(5'-phosphoribosyl)acetamidine + L-Glutamate (R04463, EC 6.3.5.3). Catalysed by phosphoribosylformylglycinamidine synthase subunit PurS: purS (O9K63_13640); phosphoribosylformylglycinamidine synthase subunit PurQ / glutaminase: purQ; phosphoribosylformylglycinamidine synthase subunit PurL: purL (O9K63_13650).
- 2-(Formamido)-N1-(5'-phosphoribosyl)acetamidine <=> Aminoimidazole ribotide. ATP + 2-(Formamido)-N1-(5'-phosphoribosyl)acetamidine <=> ADP + Orthophosphate + Aminoimidazole ribotide (R04208, EC 6.3.3.1). Catalysed by phosphoribosylformylglycinamidine cyclo-ligase: purM (O9K63_13715).
- Aminoimidazole ribotide <=> 5-Carboxyamino-1-(5-phospho-D-ribosyl)imidazole. ATP + Aminoimidazole ribotide + HCO3- <=> ADP + Orthophosphate + 5-Carboxyamino-1-(5-phospho-D-ribosyl)imidazole (R07404, EC 6.3.4.18). Catalysed by 5-(carboxyamino)imidazole ribonucleotide synthase: O9K63_07760.
- 5-Carboxyamino-1-(5-phospho-D-ribosyl)imidazole <=> 1-(5-Phospho-D-ribosyl)-5-amino-4-imidazolecarboxylate (R07405, EC 5.4.99.18). Catalysed by 5-(carboxyamino)imidazole ribonucleotide mutase: purE (O9K63_07755).
- 1-(5-Phospho-D-ribosyl)-5-amino-4-imidazolecarboxylate <=> 1-(5'-Phosphoribosyl)-5-amino-4-(N-succinocarboxamide)-imidazole. ATP + 1-(5-Phospho-D-ribosyl)-5-amino-4-imidazolecarboxylate + L-Aspartate <=> ADP + Orthophosphate + 1-(5'-Phosphoribosyl)-5-amino-4-(N-succinocarboxamide)-imidazole (R04591, EC 6.3.2.6). Catalysed by phosphoribosylaminoimidazole-succinocarboxamide synthase: O9K63_13590.
- 1-(5'-Phosphoribosyl)-5-amino-4-(N-succinocarboxamide)-imidazole <=> 1-(5'-Phosphoribosyl)-5-amino-4-imidazolecarboxamide. 1-(5'-Phosphoribosyl)-5-amino-4-(N-succinocarboxamide)-imidazole <=> Fumarate + 1-(5'-Phosphoribosyl)-5-amino-4-imidazolecarboxamide (R04559, EC 4.3.2.2). Catalysed by adenylosuccinate lyase: purB (O9K63_10250).
- 1-(5'-Phosphoribosyl)-5-amino-4-imidazolecarboxamide <=> 1-(5'-Phosphoribosyl)-5-formamido-4-imidazolecarboxamide. 10-Formyltetrahydrofolate + 1-(5'-Phosphoribosyl)-5-amino-4-imidazolecarboxamide <=> Tetrahydrofolate + 1-(5'-Phosphoribosyl)-5-formamido-4-imidazolecarboxamide (R04560, EC 2.1.2.3). Catalysed by phosphoribosylaminoimidazolecarboxamide formyltransferase / IMP cyclohydrolase: purH.
- (2S,3S)-3-Hydroxy-2-methylbutanoyl-CoA <=> 2-Methylacetoacetyl-CoA. (2S,3S)-3-Hydroxy-2-methylbutanoyl-CoA + NAD+ <=> 2-Methylacetoacetyl-CoA + NADH + H+ (R04203, EC 1.1.1.35). Catalysed by 3-hydroxyacyl-CoA dehydrogenase / enoyl-CoA hydratase / 3-hydroxybutyryl-CoA epimerase: O9K63_12780.
- (2S,3S)-3-Hydroxy-2-methylbutanoyl-CoA <=> 2-Methylbut-2-enoyl-CoA. (2S,3S)-3-Hydroxy-2-methylbutanoyl-CoA <=> 2-Methylbut-2-enoyl-CoA + H2O (R04204, EC 4.2.1.17). Catalysed by enoyl-CoA hydratase: O9K63_00905, O9K63_09495; 3-hydroxyacyl-CoA dehydrogenase / enoyl-CoA hydratase / 3-hydroxybutyryl-CoA epimerase: O9K63_12780.
- 2-Octaprenyl-6-methoxy-1,4-benzoquinone <=> 2-Octaprenyl-3-methyl-6-methoxy-1,4-benzoquinone. 2-Octaprenyl-6-methoxy-1,4-benzoquinone + S-Adenosyl-L-methionine <=> 2-Octaprenyl-3-methyl-6-methoxy-1,4-benzoquinone + S-Adenosyl-L-homocysteine (R04990). Catalysed by demethylmenaquinone methyltransferase / 2-methoxy-6-polyprenyl-1,4-benzoquinol methylase: O9K63_14940.
- Butanoyl-CoA <=> Crotonoyl-CoA. Butanoyl-CoA + NADP+ <=> Crotonoyl-CoA + NADPH + H+ (R09738, EC 1.3.1.86). Catalysed by crotonyl-CoA reductase: ccrA (O9K63_00790).
- Very-long-chain acyl-CoA <=> Very-long-chain alpha-carboxyacyl-CoA. ATP + Very-long-chain acyl-CoA + HCO3- <=> ADP + Orthophosphate + Very-long-chain alpha-carboxyacyl-CoA (R13256, EC 6.4.1.-). Catalysed by acetyl-CoA/propionyl-CoA/long-chain acyl-CoA carboxylase, biotin carboxylase, biotin carboxyl carrier protein: O9K63_07875; propionyl-CoA/long-chain acyl-CoA carboxylase carboxyl transferase subunit: O9K63_07790; acyl-CoA carboxylase epsilon subunit: O9K63_07795.
- Links Very-long-chain acyl-[acyl-carrier protein] and Very-long-chain trans-2-enoyl-[acyl-carrier protein]. Very-long-chain acyl-[acyl-carrier protein] + NAD+ <=> Very-long-chain trans-2-enoyl-[acyl-carrier protein] + NADH + H+ (R13265, EC 1.3.1.118). Catalysed by meromycolic acid enoyl-[acyl-carrier protein] reductase: fabI.
- UDP-glucose <=> D-Glucose 1-phosphate. UTP + D-Glucose 1-phosphate <=> Diphosphate + UDP-glucose (R00289, EC 2.7.7.9). Catalysed by UTP--glucose-1-phosphate uridylyltransferase: O9K63_14645.
- D-Fructose <=> D-Fructose 6-phosphate. ATP + D-Fructose <=> ADP + D-Fructose 6-phosphate (R00760, EC 2.7.1.4). Catalysed by fructokinase: O9K63_15725.
- Sucrose <=> D-Fructose. Sucrose + H2O <=> D-Fructose + D-Glucose (R00801, EC 3.2.1.20). Catalysed by alpha-glucosidase: O9K63_07010.
- UDP-glucose <=> alpha,alpha'-Trehalose 6-phosphate. UDP-glucose + alpha-D-Glucose 6-phosphate <=> UDP + alpha,alpha'-Trehalose 6-phosphate (R02737, EC 2.4.1.15). Catalysed by trehalose 6-phosphate synthase: O9K63_14170.
- alpha,alpha'-Trehalose 6-phosphate <=> alpha,alpha-Trehalose. alpha,alpha'-Trehalose 6-phosphate + H2O <=> alpha,alpha-Trehalose + Orthophosphate (R02778, EC 3.1.3.12). Catalysed by trehalose 6-phosphate phosphatase: otsB (O9K63_14165).
- (S)-3-Methyl-2-oxopentanoic acid + Enzyme N6-(lipoyl)lysine <=> [Dihydrolipoyllysine-residue (2-methylpropanoyl)transferase] S-(2-methylbutanoyl)dihydrolipoyllysine + CO2 (R04225, EC 1.2.4.4). Catalysed by 2-oxoisovalerate dehydrogenase E1 component subunit alpha: pdhA (O9K63_10145); 2-oxoisovalerate dehydrogenase E1 component subunit beta: O9K63_10140; 2-oxoisovalerate dehydrogenase E1 component: O9K63_09750.
- Enzyme N6-(dihydrolipoyl)lysine + NAD+ <=> Enzyme N6-(lipoyl)lysine + NADH + H+ (R07618, EC 1.8.1.4). Catalysed by dihydrolipoyl dehydrogenase: lpdA.
- Long-chain acyl-[acyl-carrier protein] + NAD+ <=> Long-chain trans-2-enoyl-[acyl-carrier protein] + NADH + H+ (R13261, EC 1.3.1.118). Catalysed by meromycolic acid enoyl-[acyl-carrier protein] reductase: fabI.

Other genes on the map:
- ppdK (O9K63_10955): pyruvate, phosphate dikinase [K01006; EC 2.7.9.1]

Modules complete in this genome:
- Valine/isoleucine biosynthesis, pyruvate => valine / 2-oxobutanoate => isoleucine (M00019)
- Cysteine biosynthesis, serine => cysteine (M00021)
- C10-C20 isoprenoid biosynthesis, bacteria (M00364)
- C10-C20 isoprenoid biosynthesis, archaea (M00365)
- Histidine biosynthesis, PRPP => histidine (M00026)
- Pantothenate biosynthesis, valine/L-aspartate => pantothenate (M00119)
- Threonine biosynthesis, aspartate => homoserine => threonine (M00018)
- C5 isoprenoid biosynthesis, non-mevalonate pathway (M00096)
- Leucine biosynthesis, 2-oxoisovalerate => 2-oxoisocaproate (M00432)
- dTDP-L-Rha biosynthesis, Glc-1P => dTDP-L-Rha (M00793)

Related pathways:
- Glycolysis / Gluconeogenesis; Citrate cycle (TCA cycle); Pentose phosphate pathway; Ubiquinone and other terpenoid-quinone biosynthesis; Arginine biosynthesis; Purine metabolism; Alanine, aspartate and glutamate metabolism; Glycine, serine and threonine metabolism; Monobactam biosynthesis; Cysteine and methionine metabolism; Valine, leucine and isoleucine degradation; Valine, leucine and isoleucine biosynthesis; Lysine biosynthesis; Carbapenem biosynthesis; Histidine metabolism; Tryptophan metabolism; Phenylalanine, tyrosine and tryptophan biosynthesis; Novobiocin biosynthesis; Cyanoamino acid metabolism; Starch and sucrose metabolism; Streptomycin biosynthesis; Polyketide sugar unit biosynthesis; Acarbose and validamycin biosynthesis; Glycerophospholipid metabolism; alpha-Linolenic acid metabolism; Glyoxylate and dicarboxylate metabolism; Butanoate metabolism; Riboflavin metabolism; Pantothenate and CoA biosynthesis; Porphyrin metabolism; Terpenoid backbone biosynthesis
